5-methoxy-6-methylbenzimidazolyl adenosylcobamide biosynthesis from adenosylcobinamide-GDP in Pseudomonas putida KT2440
Subsystem of Generated from BioCyc Pathway/Genome Database (SystemsBioinformatics/pub-data), a genome-scale metabolic model of Pseudomonas putida KT2440. It holds 3 reactions and 3 genes.
The model file names no subsystems; reactions are grouped by the subsystem or pathway that their identifiers have in BiGG, VMH, KEGG or MetaCyc, so a group may be only a fragment of its pathway.

reaction | equation | compartment | EC | gene rule | PMID
RXN-19301 | 5-methoxy-6-methylbenzimidazole + beta-nicotinate D-ribonucleotide → 5-methoxy-6-methylbenzimidazole ribotide phosphate + nicotinate + H+ | CCO-CYTOSOL | 2.4.2.21 | PP_1679 | -
RXN-19305 | 5-methoxy-6-methylbenzimidazole ribotide phosphate + adenosylcobinamide-GDP → Coalpha-[alpha-(5-methoxy-6-methylbenzimidazolyl)]-Cobeta-adenosylcobamide 5'-phosphate + GMP + H+ | CCO-CYTOSOL | 2.7.8.26 | PP_1681 | -
RXN-19322 | Coalpha-[alpha-(5-methoxy-6-methylbenzimidazolyl)]-Cobeta-adenosylcobamide 5'-phosphate + H2O → Coalpha-[alpha-(5-methoxy-6-methyl-benzimidazolyl)]-Cobeta-adenosylcobamide + phosphate | CCO-CYTOSOL | 3.1.3.73 | PP_1680 | -

Genes: PP_1681, PP_1680, PP_1679